AGORA2 Streptococcus pneumoniae GA47360: Plant polysaccharide degradation
Organism: Streptococcus pneumoniae GA47360
8 reactions and 1 gene.

1. a-galactosidase (melibiose) (GALS3), EC 3.2.1.22
   H2O + Melibiose => D-Galactose + D-glucose  (cytosol)
   Genes: SPAR92_RS12205
   MetaNetX MNXR93706

2. a-galactosidase (stachyose) (STYSGH), EC 3.2.1.22
   H2O + Stachyose <=> D-Galactose + Raffinose  (cytosol)
   Genes: SPAR92_RS12205
   MetaNetX MNXR35877

3. Raffinose galactohydrolase (RAFGH), EC 3.2.1.22
   H2O + Raffinose => D-Galactose + Sucrose  (cytosol)
   Genes: SPAR92_RS12205
   MetaNetX MNXR32322

4. sucrose hydrolyzing enzyme (SUCR), EC 3.2.1.26
   H2O + Sucrose => D-Fructose + D-glucose  (cytosol)
   MetaNetX MNXR93687

5. Inulin degradation by beta-2->1-fructanase (INULINASE)
   29 H2O + Chicory inulin => 29 D-Fructose + D-glucose  (cytosol)

6. Beta-2-1 fructan degradation, extracellular (KESTOASEe), EC 3.2.1.65
   2 H2O + Kestose (2 fru, 1 glc inulin-type fructo-oligosaccharide) => 2 D-Fructose + D-glucose  (extracellular space)

7. Beta-2-1 fructan degradation, extracellular (KESTOPTASEe), EC 3.2.1.65
   4 H2O + Kestopentaose (4 fru, 1 glc inulin-type fructo-oligosaccharide) => 4 D-Fructose + D-glucose  (extracellular space)

8. Beta-2-1 fructan degradation, extracellular (KESTOTTRASEe), EC 3.2.1.65
   3 H2O + Kestotetraose (3 fru, 1 glc inulin-type fructo-oligosaccharide) => 3 D-Fructose + D-glucose  (extracellular space)